One subsystem of Path2Models BMID000000141222, a genome-scale metabolic model of Geobacillus sp. (strain Y412MC61): 28 reactions and 23 genes.
The model assigns no subsystems; reactions are grouped by the KEGG pathway of their KEGG reaction, so a group may be only a fragment of its pathway. Arrows are two-way because the pipeline did not curate directions.

reaction | equation | compartment | EC | gene rule | PMID
5,10-Methylenetetrahydrofolate:dUMP C-methyltransferase | (6R)-5,10-methylenetetrahydrofolate + dUMP <=> dTMP + dihydrofolate(2-) | intracellular | 2.1.1.45 | GYMC61_2589 or MetaCyc_GI3L_2694_MONOMER | -
5,6,7,8-tetrahydrofolate:NAD+ oxidoreductase | H(+) + NADH(2-) + dihydrofolate(2-) <=> (6S)-5,6,7,8-tetrahydrofolate + NAD(+) | intracellular | 1.5.1.3 | GYMC61_2588 | -
dihydrofolate:NAD+ oxidoreductase | H(+) + NADH(2-) + folate <=> dihydrofolate(2-) + NAD(+) | intracellular | 1.5.1.3 | GYMC61_2588 | -
5,6,7,8-tetrahydrofolate:NADP+ oxidoreductase | H(+) + dihydrofolate(2-) + NADPH <=> NADP(+) + (6S)-5,6,7,8-tetrahydrofolate | intracellular | 1.5.1.3 | GYMC61_2588 or MetaCyc_GI3L_2693_MONOMER | -
dihydrofolate:NADP+ oxidoreductase | H(+) + NADPH + folate <=> dihydrofolate(2-) + NADP(+) | intracellular | 1.5.1.3 | GYMC61_2588 | -
5,10-methylenetetrahydrofolate:NADP+ oxidoreductase | (6R)-5,10-methylenetetrahydrofolate + NADP(+) <=> (6R)-5,10-methenyltetrahydrofolate + NADPH | intracellular | 1.5.1.5 | GYMC61_0247 or MetaCyc_GI3L_282_MONOMER | -
R04326 | H2O + N(1)-(5-phospho-D-ribosyl)glycinamide(1-) + (6R)-5,10-methenyltetrahydrofolate <=> 2 H(+) + N(2)-formyl-N(1)-(5-phospho-D-ribosyl)glycinamide(2-) + (6S)-5,6,7,8-tetrahydrofolate | intracellular | 2.1.2.2 | GYMC61_1138 | -
10-Formyltetrahydrofolate:5'-phosphoribosylglycinamide formyltransferase | H(+) + N(2)-formyl-N(1)-(5-phospho-D-ribosyl)glycinamide(2-) + (6S)-5,6,7,8-tetrahydrofolate <=> 10-formyltetrahydrofolate(2-) + N(1)-(5-phospho-D-ribosyl)glycinamide(1-) | intracellular | 2.1.2.2 | GYMC61_1138 or GYMC61_1139 or MetaCyc_GI3L_1206_MONOMER | -
10-Formyltetrahydrofolate:5'-phosphoribosyl-5-amino-4-imidazolecarboxamide formyltransferase | 10-formyltetrahydrofolate(2-) + 5-amino-1-(5-phospho-D-ribosyl)imidazole-4-carboxamide(2-) <=> 5-formamido-1-(5-phospho-D-ribosyl)imidazole-4-carboxamide(2-) + (6S)-5,6,7,8-tetrahydrofolate | intracellular | 2.1.2.3 | GYMC61_1139 or GYMC61_1138 or MetaCyc_GI3L_1207_MONOMER | -
5,10-Methylenetetrahydrofolate:glycine hydroxymethyltransferase | (6R)-5,10-methylenetetrahydrofolate + H2O + glycine <=> L-serine + (6S)-5,6,7,8-tetrahydrofolate | intracellular | 2.1.2.1 | GYMC61_3425 or GYMC61_0214 or MetaCyc_GI3L_3542_MONOMER | -
S-aminomethyldihydrolipoylprotein:(6S)-tetrahydrofolate aminomethyltransferase (ammonia-forming) | NH4(+) + dihydrolipoylprotein + (6R)-5,10-methylenetetrahydrofolate <=> (6S)-5,6,7,8-tetrahydrofolate + S(8)-aminomethyldihydrolipoylprotein | intracellular | 2.1.2.10 | GYMC61_0214 or GYMC61_3425 | -
5-Methyltetrahydrofolate:L-homocysteine S-methyltransferase | L-methionine zwitterion + (6S)-5,6,7,8-tetrahydrofolate <=> homocysteine zwitterion + 5-methyltetrahydrofolate(2-) | intracellular | 2.1.1.13, 2.1.1.14 | GYMC61_1523 or GYMC61_1524 or MetaCyc_GI3L_1615_MONOMER | -
5-methyltetrahydrofolate:ferredoxin oxidoreductase | 2 H(+) + 2 reduced ferredoxin + (6R)-5,10-methylenetetrahydrofolate <=> 2 oxidized ferredoxin + 5-methyltetrahydrofolate(2-) | intracellular | 1.5.7.1 | MetaCyc_GI3L_1616_MONOMER | -
5-methyltetrahydrofolate:NAD+ oxidoreductase | H(+) + NADH(2-) + (6R)-5,10-methylenetetrahydrofolate <=> 5-methyltetrahydrofolate(2-) + NAD(+) | intracellular | 1.5.1.20 | MetaCyc_GI3L_1616_MONOMER | -
Trimethylsulfonium:tetrahydrofolate N-methyltransferase | H(+) + 5-methyltetrahydrofolate(2-) + dimethyl sulfide <=> trimethylsulfonium + (6S)-5,6,7,8-tetrahydrofolate | intracellular | 2.1.1.19 | - | -
10-Formyltetrahydrofolate amidohydrolase | H2O + 10-formyltetrahydrofolate(2-) <=> H(+) + formate + (6S)-5,6,7,8-tetrahydrofolate | intracellular | 3.5.1.10 | GYMC61_2543 or MetaCyc_GI3L_2640_MONOMER | -
Formate:tetrahydrofolate ligase (ADP-forming) | ATP + formate + (6S)-5,6,7,8-tetrahydrofolate <=> 10-formyltetrahydrofolate(2-) + ADP + phosphate | intracellular | 3.5.4.9, 6.3.4.3 | GYMC61_1138 or GYMC61_1139 | -
5,10-Methenyltetrahydrofolate 5-hydrolase (decyclizing) | H2O + (6R)-5,10-methenyltetrahydrofolate <=> H(+) + 10-formyltetrahydrofolate(2-) | intracellular | 3.5.4.9, 6.3.4.3 | GYMC61_0247 or MetaCyc_GI3L_282_MONOMER | -
10-Formyltetrahydrofolate:L-methionyl-tRNA N-formyltransferase | (6S)-5,6,7,8-tetrahydrofolate + N-formylmethionyl-tRNA(fMet) <=> 10-formyltetrahydrofolate(2-) + Met-tRNA(Met) | intracellular | 2.1.2.9 | GYMC61_1953 | -
5,6,7,8-tetrahydrofolate:NAD+ oxidoreductase | 2 H(+) + 2 NADH(2-) + folate <=> (6S)-5,6,7,8-tetrahydrofolate + 2 NAD(+) | intracellular | 1.5.1.3 | GYMC61_2588 | -
5,10-methylenetetrahydrofolate:NAD+ oxidoreductase | (6R)-5,10-methylenetetrahydrofolate + NAD(+) <=> NADH(2-) + (6R)-5,10-methenyltetrahydrofolate | intracellular | 1.5.1.15, 1.5.1.5 | GYMC61_0247 or MetaCyc_GI3L_282_MONOMER | -
5-Formyltetrahydrofolate cyclo-ligase (ADP-forming) | H(+) + ATP + 5-Formyltetrahydrofolate <=> H(+) + (6R)-5,10-methenyltetrahydrofolate + ADP + phosphate | intracellular | 6.3.3.2 | GYMC61_0188 | -
S-Aminomethyldihydrolipoylprotein:(6S)-tetrahydrofolate aminomethyltransferase (ammonia-forming) | H2O + (6R)-5,10-methenyltetrahydrofolate <=> H(+) + 5-Formyltetrahydrofolate | intracellular | 2.1.2.10 | GYMC61_0214 | -
5-Formiminotetrahydrofolate ammonia-lyase (cyclizing) | 2 H(+) + 5-formimidoyltetrahydrofolate(2-) <=> NH4(+) + (6R)-5,10-methenyltetrahydrofolate | intracellular | 4.3.1.4 | - | -
5,6,7,8-tetrahydrofolate:NADP+ oxidoreductase | 2 H(+) + 2 NADPH + folate <=> 2 NADP(+) + (6S)-5,6,7,8-tetrahydrofolate | intracellular | 1.5.1.3 | GYMC61_2588 | -
5-Formiminotetrahydrofolate:L-glutamate N-formiminotransferase | L-glutamate + 5-formimidoyltetrahydrofolate(2-) <=> N-formimidoyl-L-glutamate(1-) + (6S)-5,6,7,8-tetrahydrofolate | intracellular | 2.1.2.5, 4.3.1.4 | GYMC61_2157 | -
5,10-Methylenetetrahydrofolate:D-alanine 2-hydroxymethyltransferase | D-alanine zwitterion + (6R)-5,10-methylenetetrahydrofolate + H2O <=> 2-methylserine zwitterion + (6S)-5,6,7,8-tetrahydrofolate | intracellular | 2.1.2.7 | GYMC61_0214 or GYMC61_3425 | -
5-Formiminotetrahydrofolate:glycine N-formiminotransferase | glycine + 5-formimidoyltetrahydrofolate(2-) <=> N-formimidoylglycine zwitterion + (6S)-5,6,7,8-tetrahydrofolate | intracellular | 2.1.2.4 | MetaCyc_GI3L_3478_MONOMER | -

Genes: GYMC61_1138, GYMC61_1139, MetaCyc_GI3L_1206_MONOMER, MetaCyc_GI3L_1207_MONOMER, GYMC61_2589, MetaCyc_GI3L_2694_MONOMER, GYMC61_3425, GYMC61_0214, MetaCyc_GI3L_3542_MONOMER, GYMC61_1523, GYMC61_1524, MetaCyc_GI3L_1615_MONOMER, GYMC61_2543, MetaCyc_GI3L_2640_MONOMER, GYMC61_2588, MetaCyc_GI3L_2693_MONOMER, GYMC61_0247, MetaCyc_GI3L_282_MONOMER, GYMC61_0188, GYMC61_1953, GYMC61_2157, MetaCyc_GI3L_3478_MONOMER, MetaCyc_GI3L_1616_MONOMER

Subsystem: One carbon pool by folate